Arginine biosynthesis - Yersinia enterocolitica (type O:5) YE53/03
KEGG pathway yee00220
Organism: Yersinia enterocolitica (type O:5) YE53/03 (Prokaryotes > Bacteria > Enterobacteria > Yersinia)
Derived from the reference map by orthology, which does not show that the pathway is active here.
Class: Metabolism > Amino acid metabolism

Ornithine biosynthesis, glutamate => ornithine (module M00028, complete in this genome):
1) L-Glutamate => N-Acetyl-L-glutamate. Acetyl-CoA + L-Glutamate <=> CoA + N-Acetyl-L-glutamate (R00259, EC 2.3.1.1). Catalysed by amino-acid N-acetyltransferase: argA (YE5303_05881).
2) N-Acetyl-L-glutamate => N-Acetyl-L-glutamate 5-phosphate. ATP + N-Acetyl-L-glutamate <=> ADP + N-Acetyl-L-glutamate 5-phosphate (R02649, EC 2.7.2.8). Catalysed by acetylglutamate kinase: argB (YE5303_42301).
3) N-Acetyl-L-glutamate 5-phosphate => N-Acetyl-L-glutamate 5-semialdehyde. N-Acetyl-L-glutamate 5-semialdehyde + Orthophosphate + NADP+ <=> N-Acetyl-L-glutamate 5-phosphate + NADPH + H+ (R03443, EC 1.2.1.38). Catalysed by N-acetyl-gamma-glutamyl-phosphate reductase: argC (YE5303_42311).
4) N-Acetyl-L-glutamate 5-semialdehyde => N-Acetylornithine. N-Acetylornithine + 2-Oxoglutarate <=> N-Acetyl-L-glutamate 5-semialdehyde + L-Glutamate (R02283, EC 2.6.1.11). Catalysed by acetylornithine/N-succinyldiaminopimelate aminotransferase: argD (YE5303_37901).
5) N-Acetylornithine => L-Ornithine. N-Acetylornithine + H2O <=> Acetate + L-Ornithine (R00669, EC 3.5.1.16). Catalysed by acetylornithine deacetylase: argE (YE5303_42321).

Arginine biosynthesis, ornithine => arginine (module M00844, complete in this genome):
1) Carbamoyl phosphate + L-Ornithine => L-Citrulline. Carbamoyl phosphate + L-Ornithine <=> Orthophosphate + L-Citrulline (R01398, EC 2.1.3.3). Catalysed by ornithine carbamoyltransferase: argI (YE5303_28471).
2) L-Citrulline + L-Aspartate => N-(L-Arginino)succinate. ATP + L-Citrulline + L-Aspartate <=> AMP + Diphosphate + N-(L-Arginino)succinate (R01954, EC 6.3.4.5). Catalysed by argininosuccinate synthase: argG (YE5303_24471).
3) N-(L-Arginino)succinate => L-Arginine + Fumarate. N-(L-Arginino)succinate <=> Fumarate + L-Arginine (R01086, EC 4.3.2.1). Catalysed by argininosuccinate lyase: argH (YE5303_42291).

Ornithine-ammonia cycle (module M00978, partly present):
1) Ammonia => L-Glutamine. ATP + L-Glutamate + Ammonia <=> ADP + Orthophosphate + L-Glutamine (R00253, EC 6.3.1.2). Catalysed by glutamine synthetase: glnA (YE5303_43241).
2) L-Glutamine => Carbamoyl phosphate. 2 ATP + L-Glutamine + HCO3- + H2O <=> 2 ADP + Orthophosphate + L-Glutamate + Carbamoyl phosphate (R00575, EC 6.3.5.5). Catalysed by carbamoyl-phosphate synthase large subunit: b0033 (YE5303_27151); carbamoyl-phosphate synthase small subunit: b0032 (YE5303_27161).
3) Carbamoyl phosphate => L-Citrulline. Reaction R01398 (argI), as in step 1 of module M00844.
4) L-Citrulline => N-(L-Arginino)succinate. Reaction R01954 (argG), as in step 2 of module M00844.
5) N-(L-Arginino)succinate => L-Arginine. Reaction R01086 (argH), as in step 3 of module M00844.
6) L-Arginine => CO2 + Ammonia. Reaction R13308. No gene is listed for this step.

Further reactions:
* N-Acetyl-L-citrulline => L-Citrulline. N-Acetyl-L-citrulline + H2O <=> Acetate + L-Citrulline (R09107, EC 3.5.1.16). Catalysed by acetylornithine deacetylase: argE.
* L-Glutamate <=> Ammonia. L-Glutamate + NADP+ + H2O <=> 2-Oxoglutarate + Ammonia + NADPH + H+ (R00248, EC 1.4.1.4). Catalysed by glutamate dehydrogenase (NADP+): gdhA (YE5303_38851).
* L-Arginine <=> L-Citrulline. L-Arginine + H2O <=> L-Citrulline + Ammonia (R00552, EC 3.5.3.6). Catalysed by arginine deiminase: arcA (YE5303_27931).
* L-Glutamine => Ammonia. L-Glutamine + H2O <=> L-Glutamate + Ammonia (R00256, EC 3.5.1.2, 6.3.5.5). Catalysed by glutaminase: YE5303_02711, YE5303_04291, YE5303_21601; carbamoyl-phosphate synthase large subunit: b0033; carbamoyl-phosphate synthase small subunit: b0032.
* Urea => Ammonia + HCO3-. Urea + 2 H2O <=> HCO3- + 2 Ammonia (R13420, EC 3.5.1.5). Catalysed by urease subunit alpha: ureC (YE5303_06961); urease subunit beta: ureB (YE5303_06951); urease subunit gamma: ureA (YE5303_06941).
* 2-Oxoglutarate => L-Glutamate. L-Alanine + 2-Oxoglutarate <=> Pyruvate + L-Glutamate (R00258, EC 2.6.1.2). Catalysed by alanine-synthesizing transaminase: aat (YE5303_11311).
* 2-Oxoglutarate => L-Glutamate. L-Aspartate + 2-Oxoglutarate <=> Oxaloacetate + L-Glutamate (R00355, EC 2.6.1.1). Catalysed by aspartate aminotransferase: aspC (YE5303_13991).

Compounds on the reference map, across all species:
CO2; Ammonia; L-Glutamate; 2-Oxoglutarate; L-Aspartate; L-Arginine; L-Glutamine; L-Ornithine; Urea; Fumarate; Carbamoyl phosphate; L-Citrulline; N-Acetylornithine; N-Acetyl-L-glutamate; Urea-1-carboxylate; N-Acetyl-L-glutamate 5-semialdehyde; N-(L-Arginino)succinate; N-Acetyl-L-glutamate 5-phosphate; N-Acetyl-L-citrulline; LysW-L-glutamate; LysW-L-glutamyl 5-phosphate; LysW-L-glutamate 5-semialdehyde; LysW-L-ornithine

Modules complete in this genome:
* Ornithine biosynthesis, glutamate => ornithine (M00028)
* Arginine biosynthesis, ornithine => arginine (M00844)

Related pathways:
* Citrate cycle (TCA cycle); Pyrimidine metabolism; Alanine, aspartate and glutamate metabolism; Arginine and proline metabolism; D-Amino acid metabolism; Nitrogen metabolism
